Path2Models BMID000000140274: Fatty acid elongation
Organism: Dehalococcoides sp. (strain VS)
1 reaction and 2 genes.
The model assigns no subsystems; reactions are grouped by the KEGG pathway of their KEGG reaction, so a group may be only a fragment of its pathway. Arrows are two-way because the pipeline did not curate directions.

reaction | equation | compartment | EC | gene rule | PMID
MNXR1988_i: Palmitoyl-CoA hydrolase | H2O + palmitoyl-CoA <-> H(+) + palmitate + CoA | intracellular | 3.1.2.2, 3.1.2.22 | DhcVS_817 or DhcVS_904 | -

Genes: DhcVS_817, DhcVS_904